GramPositive.modeltemplate (Tjmoutinho/Lactobacillus): Fatty acid biosynthesis
Organism: Lactiplantibacillus plantarum WCFS1
22 reactions and 6 genes.
The model file names no subsystems; reactions are grouped by the subsystem or pathway that their identifiers have in BiGG, VMH, KEGG or MetaCyc, so a group may be only a fragment of its pathway.

- NADPH + 2 H+ + But-2-enoyl-[acyl-carrier protein] -> NADP + Butyryl-ACP in the cytosol. Butyryl-[acyl-carrier protein]:malonyl-CoA C-acyltransferase(decarboxylating, oxoacyl- and enoyl-reducing and thioester-hydrolysing) (EC 1.3.1.10), encoded by fig|220668.9.peg.2544.
- Butyryl-ACP + Malonyl-acyl-carrierprotein- -> CO2 + 3-Oxohexanoyl-[acp] + ACP in the cytosol. butyryl-[acyl-carrier protein]:malonyl-[acyl-carrier-protein] C-acyltransferase (decarboxylating) (EC 2.3.1.179, 2.3.1.180, 2.3.1.41), encoded by (220668_._9_._peg_._1410 or 220668_._9_._peg_._492) and 220668_._9_._peg_._1414.
- NADP + D-3-Hydroxyhexanoyl-[acp] <-> NADPH + 3-Oxohexanoyl-[acp] in the cytosol. (3R)-3-Hydroxyhexanoyl-[acyl-carrier-protein]:NADP+ oxidoreductase (EC 1.1.1.100, 2.3.1.85, 2.3.1.86), encoded by (fig|220668.9.peg.308) or (fig|220668.9.peg.1407).
- Acetyl-CoA + ACP <-> CoA + Acetyl-ACP in the cytosol. acetyl-CoA:[acyl-carrier-protein] S-acetyltransferase (EC 2.3.1.179, 2.3.1.180, 2.3.1.38), encoded by (220668_._9_._peg_._1410 or 220668_._9_._peg_._492) and 220668_._9_._peg_._1414.
- Malonyl-acyl-carrierprotein- + Acetyl-ACP -> CO2 + Acetoacetyl-ACP + ACP in the cytosol. Acyl-[acyl-carrier-protein]:malonyl-[acyl-carrier-protein] C-acyltransferase (decarboxylating) (EC 2.3.1.179, 2.3.1.180, 2.3.1.41), encoded by (220668_._9_._peg_._1410 or 220668_._9_._peg_._492) and 220668_._9_._peg_._1414.
- NADP + (R)-3-Hydroxybutanoyl-[acyl-carrier protein] <-> NADPH + Acetoacetyl-ACP in the cytosol. (3R)-3-Hydroxybutanoyl-[acyl-carrier protein]:NADP+ oxidoreductase (EC 1.1.1.100, 2.3.1.85, 2.3.1.86), encoded by (fig|220668.9.peg.308) or (fig|220668.9.peg.1407).
- NADPH + 2 H+ + (2E)-Tetradecenoyl-[acp] -> NADP + Myristoyl-ACP in the cytosol. Tetradecanoyl-[acyl-carrier protein]:malonyl-CoA C-acyltransferase(decarboxylating, oxoacyl- and enoyl-reducing and thioester-hydrolysing) (EC 1.3.1.10, 2.3.1.85), encoded by fig|220668.9.peg.2544.
- Myristoyl-ACP + Malonyl-acyl-carrierprotein- -> CO2 + 3-oxohexadecanoyl-acp + ACP in the cytosol. Tetradecanoyl-[acyl-carrier protein]:malonyl-[acyl-carrier-protein] C-acyltransferase (decarboxylating) (EC 2.3.1.179, 2.3.1.180, 2.3.1.41), encoded by (220668_._9_._peg_._1410 or 220668_._9_._peg_._492) and 220668_._9_._peg_._1414.
- NADP + R-3-hydroxypalmitoyl-acyl-carrierprotein- <-> NADPH + 3-oxohexadecanoyl-acp in the cytosol. (3R)-3-Hydroxypalmitoyl-[acyl-carrier-protein]:NADP+ oxidoreductase (EC 1.1.1.100, 2.3.1.85, 2.3.1.86), encoded by (fig|220668.9.peg.308) or (fig|220668.9.peg.1407).
- NADP + D-3-Hydroxydodecanoyl-[acp] <-> NADPH + 3-oxododecanoyl-acp in the cytosol. (3R)-3-Hydroxydodecanoyl-[acyl-carrier-protein]:NADP+ oxidoreductase (EC 1.1.1.100, 2.3.1.85, 2.3.1.86), encoded by (fig|220668.9.peg.308) or (fig|220668.9.peg.1407).
- NADPH + 2 H+ + (2E)-Decenoyl-[acp] -> NADP + Decanoyl-ACP in the cytosol. Decanoyl-[acyl-carrier protein]:malonyl-CoA C-acyltransferase(decarboxylating, oxoacyl- and enoyl-reducing and thioester-hydrolysing) (EC 1.3.1.10, 2.3.1.85), encoded by fig|220668.9.peg.2544.
- Decanoyl-ACP + Malonyl-acyl-carrierprotein- -> CO2 + 3-oxododecanoyl-acp + ACP in the cytosol. Decanoyl-[acyl-carrier protein]:malonyl-[acyl-carrier-protein] C-acyltransferase (decarboxylating) (EC 2.3.1.179, 2.3.1.180, 2.3.1.41), encoded by (220668_._9_._peg_._1410 or 220668_._9_._peg_._492) and 220668_._9_._peg_._1414.
- NADP + (R)-3-Hydroxydecanoyl-[acyl-carrier protein] <-> NADPH + H+ + 3-oxodecanoyl-acp in the cytosol. (3R)-3-Hydroxydecanoyl-[acyl-carrier-protein]:NADP+ oxidoreductase (EC 1.1.1.100, 2.3.1.85, 2.3.1.86), encoded by (fig|220668.9.peg.308) or (fig|220668.9.peg.1407).
- NADPH + H+ + (2E)-Hexenoyl-[acp] -> NADP + Hexanoyl-ACP in the cytosol. Hexanoyl-[acyl-carrier protein]:oxoacyl- and enoyl-reducing and thioester-hydrolysing) (EC 1.3.1.10, 1.3.1.39, 2.3.1.85), encoded by fig|220668.9.peg.2544.
- H+ + Hexanoyl-ACP + Malonyl-acyl-carrierprotein- -> CO2 + 3-oxooctanoyl-acp + ACP in the cytosol. hexanoyl-[acyl-carrier protein]:malonyl-[acyl-carrier-protein] C-acyltransferase (decarboxylating) (EC 2.3.1.179, 2.3.1.180, 2.3.1.41), encoded by (220668_._9_._peg_._1410 or 220668_._9_._peg_._492) and 220668_._9_._peg_._1414.
- NADP + (R)-3-Hydroxyoctanoyl-[acyl-carrier protein] <-> NADPH + H+ + 3-oxooctanoyl-acp in the cytosol. (3R)-3-Hydroxyoctanoyl-[acyl-carrier-protein]:NADP+ oxidoreductase (EC 1.1.1.100, 2.3.1.85, 2.3.1.86), encoded by (fig|220668.9.peg.308) or (fig|220668.9.peg.1407).
- NADP + HMA <-> NADPH + 3-oxotetradecanoyl-acp in the cytosol. (3R)-3-Hydroxytetradecanoyl-[acyl-carrier-protein]:NADP+ oxidoreductase (EC 1.1.1.100, 2.3.1.85, 2.3.1.86), encoded by (fig|220668.9.peg.308) or (fig|220668.9.peg.1407).
- NADPH + H+ + (2E)-Hexadecenoyl-[acp] -> NADP + hexadecanoyl-acp in the cytosol. Hexadecanoyl-[acyl-carrier protein:malonyl-CoA C-acyltransferase(decarboxylating, oxoacyl- and enoyl-reducing and thioester-hydrolysing) (EC 1.3.1.10, 2.3.1.85), encoded by fig|220668.9.peg.2544.
- NADPH + 2 H+ + (2E)-Dodecenoyl-[acp] -> NADP + Dodecanoyl-ACP in the cytosol. Dodecanoyl-[acyl-carrier protein]: malonyl-CoA C-acyltransferase(decarboxylating, oxoacyl- and enoyl-reducing and thioester-hydrolysing) (EC 1.3.1.10, 1.3.1.39, 2.3.1.85), encoded by fig|220668.9.peg.2544.
- Dodecanoyl-ACP + Malonyl-acyl-carrierprotein- -> CO2 + 3-oxotetradecanoyl-acp + ACP in the cytosol. dodecanoyl-[acyl-carrier-protein]:malonyl-[acyl-carrier-protein] C-acyltransferase (decarboxylating) (EC 2.3.1.179, 2.3.1.180, 2.3.1.41), encoded by (220668_._9_._peg_._1410 or 220668_._9_._peg_._492) and 220668_._9_._peg_._1414.
- NADPH + H+ + (2E)-Octenoyl-[acp] -> NADP + Octanoyl-ACP in the cytosol. Octanoyl-[acyl-carrier protein]:malonyl-CoA C-acyltransferase(decarboxylating, oxoacyl- and enoyl-reducing and thioester-hydrolysing) (EC 1.3.1.10, 1.3.1.39, 2.3.1.85), encoded by fig|220668.9.peg.2544.
- Octanoyl-ACP + Malonyl-acyl-carrierprotein- -> CO2 + 3-oxodecanoyl-acp + ACP in the cytosol. Octanoyl-[acyl-carrier protein]:malonyl-[acyl-carrier-protein] C-acyltransferase (decarboxylating) (EC 2.3.1.179, 2.3.1.180, 2.3.1.41), encoded by (220668_._9_._peg_._1410 or 220668_._9_._peg_._492) and 220668_._9_._peg_._1414.